Pyrimidine metabolism in Streptococcus pyogenes M1 476
Subsystem of Path2Models BMID000000142726, a genome-scale metabolic model of Streptococcus pyogenes M1 476. It holds 65 reactions and 47 genes.
The model assigns no subsystems; reactions are grouped by the KEGG pathway of their KEGG reaction, so a group may be only a fragment of its pathway. Arrows are two-way because the pipeline did not curate directions.

1. ATP:UMP phosphotransferase (MNXR56029_i), EC 2.7.4.14, 2.7.4.22, 2.7.4.25, 2.7.4.4
   UDP + ADP <-> ATP + UMP(2-)  (intracellular)
   Genes: M1GAS476_0440 or M1GAS476_0675

2. UMP:diphosphate phospho-alpha-D-ribosyltransferase (MNXR56037_i), EC 2.4.2.9
   uracil + 5-phosphoribosyl diphosphate <-> diphosphate(3-) + UMP(2-)  (intracellular)
   Genes: M1GAS476_0395 or M1GAS476_0698

3. Orotidine-5'-phosphate:diphosphate phospho-alpha-D-ribosyl-transferase (MNXR55810_i), EC 2.4.2.10
   orotate + 5-phosphoribosyl diphosphate <-> diphosphate(3-) + orotidine 5'-phosphate(3-)  (intracellular)
   Genes: M1GAS476_0766

4. orotidine-5'-phosphate carboxy-lyase (UMP-forming) (MNXR3967_i), EC 4.1.1.23
   H(+) + orotidine 5'-phosphate(3-) <-> CO(2) + UMP(2-)  (intracellular)
   Genes: M1GAS476_0765

5. ATP:uridine 5'-phosphotransferase (MNXR5306_i), EC 2.7.1.48
   H(+) + ADP + UMP(2-) <-> uridine + ATP  (intracellular)
   Genes: M1GAS476_1176

6. UTP:uridine 5'-phosphotransferase (MNXR59210_i), EC 2.7.1.48
   2 H(+) + UDP + UMP(2-) <-> UTP (3-) + uridine  (intracellular)
   Genes: M1GAS476_1176

7. GTP:uridine 5'-phosphotransferase (MNXR56043_i), EC 2.7.1.48
   H(+) + uridine + GTP <-> H(+) + GDP(2-) + UMP(2-)  (intracellular)
   Genes: M1GAS476_1176

8. GTP:cytidine 5'-phosphotransferase (MNXR55181_i), EC 2.7.1.-, 2.7.1.48
   H(+) + cytidine + GTP <-> H(+) + GDP(2-) + CMP  (intracellular)
   Genes: M1GAS476_1176

9. ITP:uridine 5'-phosphotransferase (MNXR56044_i), EC 2.7.1.48
   2 H(+) + UMP(2-) + IDP <-> uridine + ITP(3-)  (intracellular)
   Genes: M1GAS476_1176

10. ITP:cytidine 5'-phosphotransferase (MNXR59209_i), EC 2.7.1.48
   2 H(+) + CMP + IDP <-> cytidine + ITP(3-)  (intracellular)
   Genes: M1GAS476_1176

11. ATP:cytidine 5'-phosphotransferase (MNXR1376_i), EC 2.7.1.-, 2.7.1.48, 2.7.1.76
   H(+) + CMP + ADP <-> ATP + cytidine  (intracellular)
   Genes: M1GAS476_1176

12. UTP:cytidine 5'-phosphotransferase (MNXR59163_i), EC 2.7.1.48
   2 H(+) + UDP + CMP <-> UTP (3-) + cytidine  (intracellular)
   Genes: M1GAS476_1176

13. dATP:cytidine 5'-phosphotransferase (MNXR59265_i), EC 2.7.1.48
   H(+) + CMP + dADP <-> dATP + cytidine  (intracellular)
   Genes: M1GAS476_1176

14. dGTP:cytidine 5'-phosphotransferase (MNXR59318_i), EC 2.7.1.48
   2 H(+) + CMP + dGDP <-> cytidine + dGTP(3-)  (intracellular)
   Genes: M1GAS476_1176

15. dTTP:cytidine 5'-phosphotransferase (MNXR59319_i), EC 2.7.1.48
   2 H(+) + dTDP + CMP <-> cytidine + dTTP(3-)  (intracellular)
   Genes: M1GAS476_1176

16. dCTP:cytidine 5'-phosphotransferase (MNXR59359_i), EC 2.7.1.48
   2 H(+) + CMP + dCDP <-> cytidine + dCTP(3-)  (intracellular)
   Genes: M1GAS476_1176

17. dUTP:cytidine 5'-phosphotransferase (MNXR59360_i), EC 2.7.1.48
   2 H(+) + CMP + dUDP <-> cytidine + dUTP(3-)  (intracellular)
   Genes: M1GAS476_1176

18. Cytidine-5'-monophosphate phosphohydrolase (MNXR3877_i), EC 3.1.3.1, 3.1.3.2, 3.1.3.5
   H2O + CMP <-> cytidine + phosphate  (intracellular)
   Genes: M1GAS476_0737

19. Cytidine aminohydrolase (MNXR1374_i), EC 3.5.4.5
   H(+) + H2O + cytidine <-> NH4(+) + uridine  (intracellular)
   Genes: M1GAS476_1001

20. UTP:ammonia ligase (ADP-forming) (MNXR1317_i), EC 6.3.4.2
   2 H(+) + CTP(3-) + ADP + phosphate <-> UTP (3-) + NH4(+) + ATP  (intracellular)
   Genes: M1GAS476_1689

21. dCMP aminohydrolase (MNXR1461_i), EC 3.5.4.12, 3.5.4.14
   H(+) + H2O + dCMP(2-) <-> NH4(+) + dUMP  (intracellular)
   Genes: M1GAS476_1625

22. dUTP nucleotidohydrolase (MNXR1816_i), EC 3.6.1.19, 3.6.1.23
   H2O + dUTP(3-) <-> H(+) + diphosphate(3-) + dUMP  (intracellular)
   Genes: M1GAS476_1756 or M1GAS476_0369

23. ATP:dUMP phosphotransferase (MNXR56041_i), EC 2.7.4.14, 2.7.4.22, 2.7.4.25, 2.7.4.4, 2.7.4.9, 2.7.4.-
   dUDP + ADP <-> dUMP + ATP  (intracellular)
   Genes: M1GAS476_0398

24. ATP:deoxyuridine 5'-phosphotransferase (MNXR1812_i), EC 2.7.1.21, 2.7.1.76
   H(+) + dUMP + ADP <-> ATP + 2'-deoxyuridine  (intracellular)
   Genes: M1GAS476_0919

25. Deoxycytidine aminohydrolase (MNXR1478_i), EC 3.5.4.14, 3.5.4.5
   H(+) + H2O + 2'-deoxycytidine <-> NH4(+) + 2'-deoxyuridine  (intracellular)
   Genes: M1GAS476_1001

26. deoxyuridine:orthophosphate 2-deoxy-D-ribosyltransferase (MNXR1813_i), EC 2.4.2.1, 2.4.2.2, 2.4.2.23, 2.4.2.4
   2'-deoxyuridine + phosphate <-> uracil + 2-deoxy-alpha-D-ribose 1-phosphate(2-)  (intracellular)
   Genes: M1GAS476_0759 or M1GAS476_0760

27. Uridine:phosphate alpha-D-ribosyltransferase (MNXR4548_i), EC 2.4.2.2, 2.4.2.3
   uridine + phosphate <-> uracil + alpha-D-ribose 1-phosphate(2-)  (intracellular)
   Genes: M1GAS476_1667

28. 5,10-Methylenetetrahydrofolate:dUMP C-methyltransferase (MNXR5095_i), EC 2.1.1.45
   (6R)-5,10-methylenetetrahydrofolate + dUMP <-> dTMP + dihydrofolate(2-)  (intracellular)
   Genes: M1GAS476_0748

29. ATP:dTMP phosphotransferase (MNXR55303_i), EC 2.7.4.12, 2.7.4.9
   dTDP + ADP <-> dTMP + ATP  (intracellular)
   Genes: M1GAS476_0398

30. Thymidylate 5'-phosphohydrolase (MNXR3878_i), EC 3.1.3.35, 3.1.3.5
   H2O + dTMP <-> thymidine + phosphate  (intracellular)
   Genes: M1GAS476_0737

31. ATP:thymidine 5'-phosphotransferase (MNXR5091_i), EC 2.7.1.21
   H(+) + dTMP + ADP <-> ATP + thymidine  (intracellular)
   Genes: M1GAS476_0919

32. UTP:RNA uridylyltransferase (MNXR59158_i), EC 2.7.7.48, 2.7.7.52, 2.7.7.6
   diphosphate(3-) + A 3'-phosphopolynucleotide <-> UTP (3-) + A 3'-phosphopolynucleotide  (intracellular)
   Genes: M1GAS476_0093 or M1GAS476_0119 or M1GAS476_0120 or M1GAS476_1418 or M1GAS476_1690

33. polyribonucleotide:phosphate uridylyltransferase (MNXR59153_i), EC 2.7.7.8
   UDP + A 3'-phosphopolynucleotide <-> A 3'-phosphopolynucleotide + phosphate  (intracellular)
   Genes: M1GAS476_0277

34. CTP:RNA cytidylyltransferase (DNA-directed) (MNXR59157_i), EC 2.7.7.48, 2.7.7.6
   A 3'-phosphopolynucleotide + CTP(3-) <-> diphosphate(3-) + A 3'-phosphopolynucleotide  (intracellular)
   Genes: M1GAS476_0093 or M1GAS476_0119 or M1GAS476_0120 or M1GAS476_1418 or M1GAS476_1690

35. polyribonucleotide:phosphate cytidylyltransferase (MNXR59155_i), EC 2.7.7.8
   CDP + A 3'-phosphopolynucleotide <-> A 3'-phosphopolynucleotide + phosphate  (intracellular)
   Genes: M1GAS476_0277

36. Deoxycytidine triphosphate:DNA deoxynucleotidyltransferase (DNA-directed) (MNXR14584_i), EC 2.7.7.7
   diphosphate(3-) + DNA <-> dCTP(3-) + DNA  (intracellular)
   Genes: M1GAS476_0002 or M1GAS476_0198 or M1GAS476_0264 or M1GAS476_0399 or M1GAS476_1045 or M1GAS476_1173 or M1GAS476_1209 or M1GAS476_1662

37. dCTP:uridine 5'-phosphotransferase (MNXR59354_i), EC 2.7.1.48
   2 H(+) + dCDP + UMP(2-) <-> uridine + dCTP(3-)  (intracellular)
   Genes: M1GAS476_1176

38. 2'-Deoxyuridine 5'-triphosphate:oxydized-thioredoxin 2'-oxidoreductase (MNXR4649_i), EC 1.17.4.2
   thioredoxin + CTP(3-) <-> thioredoxin disulfide + H2O + dCTP(3-)  (intracellular)
   Genes: M1GAS476_1842

39. ATP:dCDP phosphotransferase (MNXR55764_i), EC 2.7.4.6
   H(+) + ATP + dCDP <-> dCTP(3-) + ADP  (intracellular)
   Genes: M1GAS476_0728 or M1GAS476_0834

40. 2'-Deoxyuridine 5'-diphosphate:oxidized-thioredoxin 2'-oxidoreductase (MNXR55892_i), EC 1.17.4.1
   thioredoxin + UDP <-> thioredoxin disulfide + H2O + dUDP  (intracellular)
   Genes: M1GAS476_0412 or M1GAS476_0414 or M1GAS476_1184 or M1GAS476_1186

41. dUTP:uridine 5'-phosphotransferase (MNXR59355_i), EC 2.7.1.48
   2 H(+) + dUDP + UMP(2-) <-> uridine + dUTP(3-)  (intracellular)
   Genes: M1GAS476_1176

42. 2'-Deoxyuridine 5'-triphosphate:oxydized-thioredoxin 2'-oxidoreductase (MNXR4651_i), EC 1.17.4.2
   thioredoxin disulfide + H2O + dUTP(3-) <-> UTP (3-) + thioredoxin  (intracellular)
   Genes: M1GAS476_1842

43. NADPH:oxidized-thioredoxin oxidoreductase (MNXR5117_i), EC 1.6.4.5, 1.8.1.9
   H(+) + thioredoxin disulfide + NADPH <-> thioredoxin + NADP(+)  (intracellular)
   Genes: M1GAS476_0717 or M1GAS476_1438

44. 2'-Deoxycytidine diphosphate:oxidized-thioredoxin 2'-oxidoreductase (MNXR55890_i), EC 1.17.4.1
   thioredoxin + CDP <-> thioredoxin disulfide + H2O + dCDP  (intracellular)
   Genes: M1GAS476_0412 or M1GAS476_0414 or M1GAS476_1184 or M1GAS476_1186

45. ATP:dCMP phosphotransferase (MNXR55188_i), EC 2.7.4.14, 2.7.4.25, 2.7.4.-
   dCDP + ADP <-> dCMP(2-) + ATP  (intracellular)
   Genes: M1GAS476_0675

46. 2'-Deoxycytidine 5'-monophosphate phosphohydrolase (MNXR3876_i), EC 3.1.3.-, 3.1.3.5
   H2O + dCMP(2-) <-> 2'-deoxycytidine + phosphate  (intracellular)
   Genes: M1GAS476_0737

47. dCDP nucleotidohydrolase (MNXR55753_i), EC 3.6.1.12, 3.6.1.15, 3.6.1.19, 3.6.1.6, 3.6.1.9
   H2O + dCDP <-> H(+) + dCMP(2-) + phosphate  (intracellular)
   Genes: M1GAS476_0675

48. ATP:UDP phosphotransferase (MNXR55759_i), EC 2.7.4.6
   H(+) + UDP + ATP <-> UTP (3-) + ADP  (intracellular)
   Genes: M1GAS476_0728 or M1GAS476_0834

49. UTP:L-glutamine amido-ligase (ADP-forming) (MNXR32700_i), EC 6.3.4.2
   2 H(+) + CTP(3-) + ADP + L-glutamate + phosphate <-> UTP (3-) + H2O + ATP + L-glutamine zwitterion  (intracellular)
   Genes: M1GAS476_1689

50. hydrogen-carbonate:L-glutamine amido-ligase (ADP-forming, carbamate-phosphorylating) (MNXR33037_i), EC 6.3.5.5
   H2O + 2 ATP + L-glutamine zwitterion + bicarbonate <-> 2 H(+) + carbamoyl phosphate(2-) + 2 ADP + L-glutamate + phosphate  (intracellular)
   Genes: M1GAS476_0701 or M1GAS476_0703

51. carbamoyl-phosphate:L-aspartate carbamoyltransferase (MNXR856_i), EC 2.1.3.2
   H(+) + N-carbamoyl-L-aspartate(2-) + phosphate <-> carbamoyl phosphate(2-) + L-aspartate(1-)  (intracellular)
   Genes: M1GAS476_0700

52. Uridine triphosphate pyrophosphohydrolase (MNXR3903_i), EC 3.1.3.31, 3.1.4.1, 3.6.1.19, 3.6.1.23, 3.6.1.8, 3.6.1.9
   H(+) + diphosphate(3-) + UMP(2-) <-> UTP (3-) + H2O  (intracellular)
   Genes: M1GAS476_0369

53. ATP:dUDP phosphotransferase (MNXR55763_i), EC 2.7.4.6
   H(+) + ATP + dUDP <-> dUTP(3-) + ADP  (intracellular)
   Genes: M1GAS476_0728 or M1GAS476_0834

54. dATP:uridine 5'-phosphotransferase (MNXR59266_i), EC 2.7.1.48
   H(+) + dADP + UMP(2-) <-> dATP + uridine  (intracellular)
   Genes: M1GAS476_1176

55. dGTP:uridine 5'-phosphotransferase (MNXR59295_i), EC 2.7.1.48
   2 H(+) + dGDP + UMP(2-) <-> uridine + dGTP(3-)  (intracellular)
   Genes: M1GAS476_1176

56. dTTP:uridine 5'-phosphotransferase (MNXR59320_i), EC 2.7.1.48
   2 H(+) + dTDP + UMP(2-) <-> uridine + dTTP(3-)  (intracellular)
   Genes: M1GAS476_1176

57. deoxythymidine triphosphate:DNA deoxynucleotidyltransferase (DNA-directed) (MNXR14585_i), EC 2.7.7.7
   diphosphate(3-) + DNA <-> dTTP(3-) + DNA  (intracellular)
   Genes: M1GAS476_0002 or M1GAS476_0198 or M1GAS476_0264 or M1GAS476_0399 or M1GAS476_1045 or M1GAS476_1173 or M1GAS476_1209 or M1GAS476_1662

58. ATP:dTDP phosphotransferase (MNXR55761_i), EC 2.7.4.6
   H(+) + dTDP + ATP <-> dTTP(3-) + ADP  (intracellular)
   Genes: M1GAS476_0728 or M1GAS476_0834

59. Uridine 5'-monophosphate phosphohydrolase (MNXR3875_i), EC 3.1.3.1, 3.1.3.2, 3.1.3.25, 3.1.3.31, 3.1.3.5, 3.1.4.16
   H2O + UMP(2-) <-> uridine + phosphate  (intracellular)
   Genes: M1GAS476_0737

60. (S)-dihydroorotate:fumarate oxidoreductase (MNXR9364_i), EC 1.3.98.1
   orotate + succinate(2-) <-> (S)-dihydroorotate + fumarate(2-)  (intracellular)
   Genes: M1GAS476_1227

61. (S)-dihydroorotate amidohydrolase (MNXR1576_i), EC 3.5.2.3
   H2O + (S)-dihydroorotate <-> H(+) + N-carbamoyl-L-aspartate(2-)  (intracellular)
   Genes: M1GAS476_0772

62. (S)-dihydroorotate:quinone oxidoreductase (MNXR59294_i), EC 1.3.5.2
   orotate + a quinol <-> a quinone + (S)-dihydroorotate  (intracellular)
   Genes: M1GAS476_1227

63. (S)-dihydroorotate:NAD+ oxidoreductase (MNXR5700_i), EC 1.3.1.14, 1.3.3.2, 1.3.99.11
   H(+) + NADH(2-) + orotate <-> (S)-dihydroorotate + NAD(+)  (intracellular)
   Genes: M1GAS476_1227

64. ATP:CDP phosphotransferase (MNXR55760_i), EC 2.7.4.3, 2.7.4.6
   H(+) + CDP + ATP <-> CTP(3-) + ADP  (intracellular)
   Genes: M1GAS476_0728 or M1GAS476_0834

65. ATP:CMP phosphotransferase (MNXR55182_i), EC 2.7.4.14, 2.7.4.25, 2.7.4.3
   CDP + ADP <-> ATP + CMP  (intracellular)
   Genes: M1GAS476_0675